NAD/NADP-NADH/NADPH cytosolic interconversion (yeast) in Coprococcus eutactus ATCC 27759
Subsystem of Generated by homology with MetaCyc database (JunGeng/Microbiota-D3), a genome-scale metabolic model of Coprococcus eutactus ATCC 27759. It holds 3 reactions and 2 genes.

1. isocitrate dehydrogenase;NADP-dependent isocitrate dehydrogenase;NADP+-dependent isocitrate dehydrogenase (ISOCITDEH-RXN), EC 1.1.1.42
   NADP+ + D-threo-isocitrate <-> 2-oxoglutarate + CO2 + NADPH  (system)
   Genes: NQ536_RS03925

2. NADH kinase (NADH-KINASE-RXN), EC 2.7.1.86
   ATP + NADH -> ADP + NADPH + H+  (system)
   Genes: NQ536_RS04970

3. NAD kinase;NAD(+) kinase (NAD-KIN-RXN), EC 2.7.1.23
   ATP + NAD+ -> ADP + NADP+ + H+  (system)
   Genes: NQ536_RS04970